Carotenoid biosynthesis - Janthinobacterium sp. Marseille
KEGG pathway mms00906
Organism: Janthinobacterium sp. Marseille (Prokaryotes > Bacteria > Betaproteobacteria > Janthinobacterium)
Projected from a reference pathway through KEGG orthologs, so not all of it need apply to this organism.
Only part of this genome's gene assignments is listed here.
Class: Metabolism > Metabolism of terpenoids and polyketides

[Reactions]
- Geranylgeranyl diphosphate => Prephytoene diphosphate. 2 Geranylgeranyl diphosphate <=> Diphosphate + Prephytoene diphosphate (R02065, EC 2.5.1.32). Catalysed by 15-cis-phytoene synthase: crtb (mma_1528).
- Prephytoene diphosphate => 15-cis-Phytoene. Prephytoene diphosphate <=> Diphosphate + 15-cis-Phytoene (R04218, EC 2.5.1.32). Catalysed by 15-cis-phytoene synthase: crtb.
- Prephytoene diphosphate => 15-cis-Phytoene. Prephytoene diphosphate <=> all-trans-Phytoene + Diphosphate (R07270, EC 2.5.1.32). Catalysed by 15-cis-phytoene synthase: crtb.
